Organism: Saccharomyces cerevisiae S288C
Source: YMDB

Proteins
Probable 1-acyl-sn-glycerol-3-phosphate acyltransferase (SLC1, YDL052C, P33333); Glycerol-3-phosphate O-acyltransferase 1 (GPT1, YBL011W, P32784); Glycerol-3-phosphate O-acyltransferase 2 (GPT2, YKR067W, P36148); Lysophospholipid acyltransferase (ALE1, YOR175C, Q08548); CDP-diacylglycerol--glycerol-3-phosphate 3-phosphatidyltransferase (PGS1, YCL004W, P25578); Phosphatidate cytidylyltransferase (CDS1, YBR029C, P38221); Cardiolipin synthase (CRD1, YDL142C, Q07560); Lipase 5 (TGL5, YOR081C, Q12043); Lipase 4 (TGL4, YKR089C, P36165); Phosphatidylglycerophosphatase GEP4, mitochondrial (GEP4, YHR100C, P38812); Taz1p (N1NWI7); Cld1p (N1P9W4); Mitochondrial distribution and morphology protein 35 (MDM35, YKL053C-A, O60200); Mitochondrial distribution and morphology protein 10 (MDM10, YAL010C, P18409); Maintenance of mitochondrial morphology protein 1 (MMM1, YLL006W, P41800); Mitochondrial distribution and morphology protein 34 (MDM34, YGL219C, P53083); Phosphatidate cytidylyltransferase, mitochondrial (TAM41, YGR046W, P53230); Protein UPS1, mitochondrial (UPS1, YLR193C, Q05776); Lysophosphatidic acid:oleoyl-CoA acyltransferase 1 (LOA1, YPR139C, Q06508); Mitochondrial distribution and morphology protein 12 (MDM12, YOL009C, Q92328)

Metabolites
Coenzyme A; Glycerol 3-phosphate; Pyrophosphate; LPA(16:0/0:0); Cytidine triphosphate; Palmityl-CoA; Dihydroxyacetone phosphate; Cytidine monophosphate; NADPH; NADP; hexadec-2-enoyl-CoA; palmitoyl-CoA; hydron; water; phosphate; PA(16:0/16:1(9Z)); CL(14:1(11Z)/16:1(11Z)/16:1(9Z)/18:1(11Z)); 1-MLCL(0:0/16:0/16:0/16:0); 2-MLCL(16:0/16:0/16:0/0:0); CDP-DG(14:1(11Z)/16:1(11Z)); CDP-DG(16:1(9Z)/18:1(11Z)); PA(14:1(11Z)/16:1(11Z)); PGP(14:1(11Z)/16:1(11Z)); PG(14:1(11Z)/16:1(11Z)); Glycerone phosphate

Reactions of these enzymes among the pathway's metabolites
1. PA(14:1(11Z)/16:1(11Z)) + Hydrogen Ion + Cytidine triphosphate => Pyrophosphate + CDP-DG(14:1(11Z)/16:1(11Z)); enzyme: Phosphatidate cytidylyltransferase (CDS1), Phosphatidate cytidylyltransferase, mitochondrial (TAM41)
2. CDP-DG(14:1(11Z)/16:1(11Z)) + Glycerol 3-phosphate => PGP(14:1(11Z)/16:1(11Z)) + Hydrogen Ion + Cytidine monophosphate; enzyme: CDP-diacylglycerol--glycerol-3-phosphate 3-phosphatidyltransferase (PGS1)
3. PGP(14:1(11Z)/16:1(11Z)) + Water => Phosphate + PG(14:1(11Z)/16:1(11Z)); enzyme: Phosphatidylglycerophosphatase GEP4, mitochondrial (GEP4)
4. PG(14:1(11Z)/16:1(11Z)) + CDP-DG(16:1(9Z)/18:1(11Z)) => Cytidine monophosphate + Hydrogen Ion + CL(14:1(11Z)/16:1(11Z)/16:1(9Z)/18:1(11Z)); enzyme: Cardiolipin synthase (CRD1)
5. CL(14:1(11Z)/16:1(11Z)/16:1(9Z)/18:1(11Z)) => 1-MLCL(0:0/16:0/16:0/16:0); enzyme: Cld1p (N1P9W4)
6. 2-MLCL(16:0/16:0/16:0/0:0) => CL(14:1(11Z)/16:1(11Z)/16:1(9Z)/18:1(11Z)); enzyme: Taz1p (N1NWI7)

Pathway: Cardiolipin Biosynthesis CL(14:1(11Z)/16:1(11Z)/16:1(9Z)/18:1(11Z)) (PW010083)